Pathway: Pentose and glucuronate interconversions - Marinobacter sp. CA1
KEGG pathway maca00040
Organism: Marinobacter sp. CA1 (Prokaryotes > Bacteria > other Gammaproteobacteria > Marinobacter)
The steps and any description are KEGG's general ones. This genome's genes are matched to them by orthology.
Only part of this genome's gene assignments is listed here.
Class: Metabolism > Carbohydrate metabolism

Reactions:
  D-Glucose 1-phosphate => UDP-glucose. UTP + D-Glucose 1-phosphate <=> Diphosphate + UDP-glucose (R00289, EC 2.7.7.9). Catalysed by UTP--glucose-1-phosphate uridylyltransferase: galU (J2887_11280).
  D-Ribulose 5-phosphate <=> D-Xylulose 5-phosphate (R01529, EC 5.1.3.1). Catalysed by ribulose-phosphate 3-epimerase: rpe (J2887_02350).
